A KEGG organism pathway
Organism: Erythrobacter sp. KY5 (Prokaryotes > Bacteria > Alphaproteobacteria > Erythrobacter)
Genes are placed on KEGG's reference pathway by orthology. The organism may not use every step.
Only part of this genome's gene assignments is listed here.

## Reactions
- Cyclohexane-1-carboxylate => trans-4-Hydroxycyclohexanecarboxylate. Cyclohexane-1-carboxylate + 2 Reduced ferredoxin + Oxygen + 2 H+ <=> trans-4-Hydroxycyclohexanecarboxylate + 2 Oxidized ferredoxin + H2O (R13327, EC 1.14.15.40). Catalysed by 3-phenylpropionate/trans-cinnamate dioxygenase ferredoxin reductase component: CD351_02725, CD351_08260.
- 2-Hydroxy-2,4-pentadienoate => 4-Hydroxy-2-oxopentanoate. 2-Hydroxy-2,4-pentadienoate + H2O <=> 4-Hydroxy-2-oxopentanoate (R02601, EC 4.2.1.80). Catalysed by 2-keto-4-pentenoate hydratase: CD351_08215.
- 4-Hydroxy-2-oxopentanoate => Acetaldehyde + Pyruvate. Acetaldehyde + Pyruvate <=> 4-Hydroxy-2-oxopentanoate (R00750, EC 4.1.3.39). Catalysed by 4-hydroxy 2-oxovalerate aldolase: dmpG (CD351_08255).
- Acetaldehyde <=> Acetyl-CoA. Acetaldehyde + CoA + NAD+ <=> Acetyl-CoA + NADH + H+ (R00228, EC 1.2.1.10). Catalysed by acetaldehyde dehydrogenase: CD351_08250.
- 4-Hydroxybenzoyl-CoA => 4-Hydroxybenzoate. 4-Hydroxybenzoyl-CoA + H2O <=> 4-Hydroxybenzoate + CoA (R01301, EC 3.1.2.23). Catalysed by 4-hydroxybenzoyl-CoA thioesterase: CD351_08200.
- Glutaryl-CoA => Crotonoyl-CoA. Glutaryl-CoA + Electron-transferring flavoprotein <=> Crotonoyl-CoA + Reduced electron-transferring flavoprotein + CO2 (R02488, EC 1.3.8.6). Catalysed by glutaryl-CoA dehydrogenase: CD351_08210, CD351_13160.
- Crotonoyl-CoA => (S)-3-Hydroxybutanoyl-CoA. (S)-3-Hydroxybutanoyl-CoA <=> Crotonoyl-CoA + H2O (R03026, EC 4.2.1.17). Catalysed by enoyl-CoA hydratase: CD351_15020.
- (S)-3-Hydroxybutanoyl-CoA => Acetoacetyl-CoA. (S)-3-Hydroxybutanoyl-CoA + NADP+ <=> Acetoacetyl-CoA + NADPH + H+ (R01976, EC 1.1.1.157). Catalysed by 3-hydroxybutyryl-CoA dehydrogenase: CD351_01095.
- Acetoacetyl-CoA => Acetyl-CoA. 2 Acetyl-CoA <=> CoA + Acetoacetyl-CoA (R00238, EC 2.3.1.9). Catalysed by acetyl-CoA C-acetyltransferase: CD351_02995, CD351_03085, CD351_04325, CD351_04330, CD351_05760, CD351_10590.

This pathway is Benzoate degradation - Erythrobacter sp. KY5.
KEGG pathway erk00362
Class: Metabolism > Xenobiotics biodegradation and metabolism
